AGORA2 Streptococcus agalactiae FSL S3 222: O-glycan degradation
Organism: Streptococcus agalactiae FSL S3 222
4 reactions and 1 gene.

- CMP-N-acetyl-beta-neuraminate(2-) + ganglioside GM1 <-> CMP + GD1b + H+ in the cytosol. GD1b synthase, encoded by SAG0020_RS0107270.
- N-Acetyl-D-galactosaminyl-1,4-beta-N-acetylneuraminyl-2,3-alpha-D- galactosyl-1,4-beta-D-glucosylceramide + CMP-N-acetyl-beta-neuraminate(2-) <-> CMP + GD2 + H+ in the cytosol. GD2 synthase, encoded by SAG0020_RS0107270.
- CMP-N-acetyl-beta-neuraminate(2-) + GT1a <-> CMP + GQ1 + H+ in the cytosol. GQ1 synthase, encoded by SAG0020_RS0107270.
- CMP-N-acetyl-beta-neuraminate(2-) + N-acetylneuraminosyl-D-galactosyl-N-acetyl-D-galactosaminyl-(N-acetylneuraminosyl)-D-galactosyl-D-glucosylceramide dianion <-> CMP + GT1b + H+ in the cytosol. GT1b synthase, encoded by SAG0020_RS0107270.